One subsystem of Path2Models BMID000000140549, a genome-scale metabolic model of Shewanella frigidimarina (strain NCIMB 400): 2 reactions and 3 genes.
The model assigns no subsystems; reactions are grouped by the KEGG pathway of their KEGG reaction, so a group may be only a fragment of its pathway. Arrows are two-way because the pipeline did not curate directions.

1. L-tyrosine:2-oxoglutarate aminotransferase, EC 2.6.1.1, 2.6.1.5, 2.6.1.57, 2.6.1.9
   2-oxoglutarate + L-tyrosine zwitterion <-> 3-(4-hydroxyphenyl)pyruvate + L-glutamate  (intracellular)
   Genes: SFRI_RS10935 or hisC or SFRI_RS10405

2. L-Tyrosine:oxygen oxidoreductase (deaminating), EC 1.4.3.2
   H(+) + H2O + dioxygen + L-tyrosine zwitterion <-> H(+) + NH4(+) + 3-(4-hydroxyphenyl)pyruvate + hydrogen peroxide  (intracellular)
   Genes: hisC or SFRI_RS10405 or SFRI_RS10935

Subsystem: Isoquinoline alkaloid biosynthesis